Glycine, serine and threonine metabolism in Desulfovibrio fairfieldensis
Subsystem of KBase model GCF_001553605.1, a genome-scale metabolic model of Desulfovibrio fairfieldensis. It holds 16 reactions and 21 genes.
The model file names no subsystems; reactions are grouped by the subsystem or pathway that their identifiers have in BiGG, VMH, KEGG or MetaCyc, so a group may be only a fragment of its pathway.

1. ATP:L-aspartate 4-phosphotransferase (rxn00337_c0), EC 2.7.2.4
   ATP + L-Aspartate <=> ADP + 4-Phospho-L-aspartate  (cytosol)
   Genes: AXF13_RS06065
   KEGG R00480

2. L-Aspartate-4-semialdehyde:NADP+ oxidoreductase (phosphorylating) (rxn01643_c0), EC 1.2.1.11
   NADPH + H+ + 4-Phospho-L-aspartate => NADP + Phosphate + L-Aspartate4-semialdehyde  (cytosol)
   Genes: AXF13_RS12750
   KEGG R02291

3. L-Homoserine:NAD+ oxidoreductase (rxn01301_c0), EC 1.1.1.3
   NAD + L-Homoserine <=> NADH + H+ + L-Aspartate4-semialdehyde  (cytosol)
   Genes: AXF13_RS13025
   KEGG R01773

4. L-Homoserine:NADP+ oxidoreductase (rxn01302_c0), EC 1.1.1.3
   NADP + L-Homoserine <=> NADPH + H+ + L-Aspartate4-semialdehyde  (cytosol)
   Genes: AXF13_RS13025
   KEGG R01775

5. ATP:(R)-glycerate 3-phosphotransferase (rxn01102_c0), EC 2.7.1.31
   ATP + Glycerate <=> ADP + H+ + 3-Phosphoglycerate  (cytosol)
   Genes: AXF13_RS04525 and AXF13_RS11545
   KEGG R01514

6. 3-Phospho-D-glycerate:NAD+ 2-oxidoreductase (rxn01101_c0), EC 1.1.1.95
   NAD + 3-Phosphoglycerate <=> NADH + H+ + 3-Phosphonooxypyruvate  (cytosol)
   Genes: AXF13_RS15450 and AXF13_RS15105
   KEGG R01513

7. O-phospho-L-homoserine phosphate-lyase (adding water;L-threonine-forming) (rxn01069_c0), EC 4.2.3.1, 4.2.99.2
   H2O + O-Phospho-L-homoserine => Phosphate + L-Threonine  (cytosol)
   Genes: AXF13_RS13130
   KEGG R01466

8. L-threonine ammonia-lyase (2-oxobutanoate-forming) (rxn00737_c0), EC 4.3.1.19
   L-Threonine => NH3 + 2-Oxobutyrate  (cytosol)
   Genes: AXF13_RS09665
   KEGG R00996

9. L-threonine acetaldehyde-lyase (glycine-forming) (rxn00541_c0), EC 4.1.2.5
   Glycine + Acetaldehyde => L-Threonine  (cytosol)
   KEGG R00751

10. L-serine ammonia-lyase (rxn00165_c0), EC 4.2.1.13, 4.3.1.17, 4.3.1.19
   L-Serine => NH3 + Pyruvate  (cytosol)
   Genes: AXF13_RS13170
   KEGG R00220

11. L-Serine:pyruvate aminotransferase (rxn00422_c0), EC 2.6.1.51
   Pyruvate + L-Serine <=> L-Alanine + Hydroxypyruvate  (cytosol)
   Genes: AXF13_RS09090
   KEGG R00585

12. dihydrolipoylprotein:NAD+ oxidoreductase (rxn06493_c0), EC 1.8.1.4
   NAD + Dihydrolipolprotein <=> NADH + H+ + Lipoylprotein  (cytosol)
   Genes: AXF13_RS05665 or (AXF13_RS05660 and AXF13_RS10610) or (AXF13_RS10620 and AXF13_RS10615 and AXF13_RS05660 and AXF13_RS10610)
   KEGG R03815

13. glycine:lipoylprotein oxidoreductase (decarboxylating and acceptor-aminomethylating) (rxn06377_c0), EC 1.4.4.2
   Glycine + H+ + Lipoylprotein => CO2 + S-Aminomethyldihydrolipoylprotein  (cytosol)
   Genes: AXF13_RS10620 or AXF13_RS10615
   KEGG R03425

14. S-aminomethyldihydrolipoylprotein:(6S)-tetrahydrofolate aminomethyltransferase (ammonia-forming) (rxn06600_c0), EC 2.1.2.10
   Tetrahydrofolate + S-Aminomethyldihydrolipoylprotein => NH3 + 5-10-Methylenetetrahydrofolate + Dihydrolipolprotein  (cytosol)
   Genes: AXF13_RS10605 and AXF13_RS05660 and AXF13_RS10610
   KEGG R04125

15. 5,10-Methylenetetrahydrofolate:glycine hydroxymethyltransferase (rxn00692_c0), EC 2.1.2.1
   H2O + Glycine + 5-10-Methylenetetrahydrofolate <=> L-Serine + Tetrahydrofolate  (cytosol)
   Genes: AXF13_RS03850
   KEGG R00945

16. L-serine hydro-lyase [adding 1-C-(indol-3-yl)glycerol 3-phosphate; L-tryptophan and glyceraldehyde-3-phosphate-forming] (rxn01964_c0), EC 4.2.1.20
   L-Serine + Indoleglycerol phosphate => H2O + L-Tryptophan + Glyceraldehyde3-phosphate  (cytosol)
   Genes: AXF13_RS10670 and AXF13_RS05040 and AXF13_RS05045
   KEGG R02722